Glutathione metabolism in Escherichia coli KTE107
Subsystem of AGORA2 Escherichia coli KTE107, a genome-scale metabolic model of Escherichia coli KTE107, version 2.01. It holds 11 reactions and 24 genes.

1. Alanyl Aminopeptidase (Cys-Gly), EC 3.4.11.1, 3.4.11.2, 3.4.11.23, 3.4.13.-, 3.4.13.18
   L-cysteinylglycine + H2O → L-cysteine + Glycine  (cytosol)
   Genes: (A1WS_RS21195 or WP_001018194.1) or A1WS_RS22560 or A1WS_RS09355 or A1WS_RS16860 or A1WS_RS20460 or A1WS_RS17580 or (A1WS_RS08655 or WP_000133580.1) or (A1WS_RS22475 or A1WS_RS17580)
   Rhea 28786; KEGG R00899; MetaNetX MNXR95828

2. Gamma-Glutamylcysteine Synthetase, EC 6.3.2.2
   ATP + L-cysteine + L-glutamate → ADP + gamma-L-Glutamyl-L-cysteine + H+ + phosphate  (cytosol)
   Genes: WP_001130654.1 or A1WS_RS07760 or WP_000611804.1
   Rhea 13288; KEGG R00894; MetaNetX MNXR100074

3. Glutathione Synthetase, EC 6.3.2.3
   ATP + gamma-L-Glutamyl-L-cysteine + Glycine → ADP + Reduced glutathione + H+ + phosphate  (cytosol)
   Genes: WP_000593273.1 or A1WS_RS06285
   Rhea 13560; KEGG R00497; MetaNetX MNXR100450

4. Glutathione: 15-HPETE oxidoreductase
   15(S)-HPETE(1-) + 2 Reduced glutathione ⇌ Oxidized glutathione + H2O + (15S)-15-Hydroxy-5,8,11-cis-13-trans-eicosatetraenoate  (cytosol)
   Genes: WP_001154178.1 or A1WS_RS12765

5. glutathione disulfide reductase, EC 1.8.1.7
   2 Reduced glutathione + NADP+ ⇌ Oxidized glutathione + H+ + NADPH  (cytosol)
   Genes: WP_000160812.1 or A1WS_RS03635
   MetaNetX MNXR2826

6. Glutathione Peroxidase, EC 1.11.1.9
   2 Reduced glutathione + Hydrogen peroxide → Oxidized glutathione + 2 H2O  (cytosol)
   Genes: (A1WS_RS12765 or WP_001154178.1) or (A1WS_RS12765 or WP_001154178.1)
   MetaNetX MNXR2828

7. 5-Oxoproline Amidohydrolase (ATP-Hydrolysing) (Ir), EC 3.5.2.9
   5-oxoprolinate + ATP + 2 H2O → ADP + L-glutamate + H+ + phosphate  (cytosol)
   Genes: WP_000105566.1 or A1WS_RS06325
   MetaNetX MNXR33124

8. (5-Glutamyl)-peptide:amino-acid 5-glutamyltransferase, EC 2.3.2.2
   L-3-Cyanoalanine + L-glutamate + H+ ⇌ gamma-Glutamyl-beta-cyanoalanine + H2O  (cytosol)
   Genes: A1WS_RS03895 or WP_016246378.1
   MetaNetX MNXR74185

9. (5-Glutamyl)-peptide:amino-acid 5-glutamyltransferase, EC 2.3.2.2
   L-3-Cyanoalanine + L-glutamate + 2 H+ → gamma-Glutamyl-3-aminopropiononitrile + CO2 + H2O  (cytosol)
   Genes: A1WS_RS03895 or WP_016246378.1
   MetaNetX MNXR79647

10. Gamma-glutamyltransferase, EC 2.3.2.2
   L-cysteinylglycine + L-glutamate → Reduced glutathione + H2O  (cytosol)
   Genes: WP_016246378.1 or A1WS_RS03895
   MetaNetX MNXR31648

11. trypanothione:hydroperoxide oxidoreductase
   N1,N8-Bis(glutathionyl)spermidine + Hydroperoxide ⇌ H2O + ROH + Trypanothione disulfide  (cytosol)
   Genes: WP_001068682.1

Genes: A1WS_RS03895, WP_016246378.1, A1WS_RS21195, WP_001018194.1, A1WS_RS22560, A1WS_RS09355, A1WS_RS16860, A1WS_RS20460, A1WS_RS17580, A1WS_RS08655, WP_000133580.1, A1WS_RS22475, WP_001130654.1, A1WS_RS07760, WP_000611804.1, WP_001154178.1, A1WS_RS12765, WP_000160812.1, A1WS_RS03635, WP_000593273.1, A1WS_RS06285, WP_000105566.1, A1WS_RS06325, WP_001068682.1